One subsystem of AGORA 1.03 Paenibacillus lactis 154, a genome-scale metabolic model of Paenibacillus lactis 154: 3 reactions and 12 genes.

- 2 H+ + 2 superoxide -> Hydrogen peroxide + O2 in the cytosol. Superoxide Dismutase (EC 1.15.1.1), encoded by g.27495.CDS.6009 or g.27495.CDS.6165 or g.27495.CDS.4778.
- Hydrogen peroxide + Reduced thioredoxin -> 2 H2O + Oxidized thioredoxin in the cytosol. hydrogen peroxide reductase (thioredoxin) (EC 1.11.1.15, 1.11.1.16), encoded by g.27495.CDS.4427 or g.27495.CDS.2594 or g.27495.CDS.3107 or g.27495.CDS.639 or g.27495.CDS.5607.
- 2 Hydrogen peroxide -> 2 H2O + O2 in the cytosol. Hydrogen-Peroxide:Hydrogen-Peroxide Oxidoreductase Ec:1.11.1.6, encoded by (g.27495.CDS.1124 or g.27495.CDS.1508 or g.27495.CDS.1488 or g.27495.CDS.4262) or (g.27495.CDS.1124 or g.27495.CDS.1508 or g.27495.CDS.1488 or g.27495.CDS.4262).

Subsystem: ROS detoxification